One subsystem of allOutput (diCenzo-GC/S_meliloti_pSymA_swapping), a genome-scale metabolic model of an organism or community that the file does not name: 16 reactions and 41 genes.
The model file names no subsystems; reactions are grouped by the subsystem or pathway that their identifiers have in BiGG, VMH, KEGG or MetaCyc, so a group may be only a fragment of its pathway.

- H2O + O2 + L-Aspartate → Oxaloacetate + NH3 + H2O2 in the cytosol. L-Aspartic acid:oxygen oxidoreductase (deaminating) (EC 1.4.3.16, 1.4.3.2), encoded by Annotated_BL225C.CDS.7860.
- 2-Oxoglutarate + L-Aspartate ⇌ L-Glutamate + Oxaloacetate in the cytosol. L-Aspartate:2-oxoglutarate aminotransferase (EC 2.6.1.1), encoded by (Annotated_BL225C.CDS.8919 or Annotated_BL225C.CDS.9284 or Annotated_BL225C.CDS.8610 or Annotated_BL225C.CDS.10549 or Annotated_BL225C.CDS.7333 or Annotated_BL225C.CDS.13334 or Annotated_BL225C.CDS.9461 or Annotated_BL225C.CDS.10193) or (Annotated_BL225C.CDS.12093 or Annotated_BL225C.CDS.11462 or Annotated_BL225C.CDS.11393 or Annotated_BL225C.CDS.8354).
- NADP + 2 L-Glutamate ⇌ NADPH + H+ + L-Glutamine + 2-Oxoglutarate in the cytosol. L-Glutamate:NADP+ oxidoreductase (transaminating) (EC 1.4.1.13), encoded by (Annotated_BL225C.CDS.9774 or Annotated_BL225C.CDS.9404) and Annotated_BL225C.CDS.9775.
- NAD + H2O + L-Glutamate ⇌ NADH + H+ + NH3 + 2-Oxoglutarate in the cytosol. L-Glutamate:NAD+ oxidoreductase (deaminating) (EC 1.4.1.2, 1.4.1.3, 1.4.1.4), encoded by Annotated_BL225C.CDS.10221.
- NADP + H2O + L-Glutamate ⇌ NADPH + H+ + NH3 + 2-Oxoglutarate in the cytosol. L-Glutamate:NADP+ oxidoreductase (deaminating) (EC 1.4.1.3, 1.4.1.4), encoded by Annotated_BL225C.CDS.11061.
- 2-Oxoglutarate + GABA ⇌ L-Glutamate + 4-Oxobutanoate in the cytosol. 4-Aminobutanoate:2-oxoglutarate aminotransferase (EC 2.6.1.19), encoded by Annotated_BL225C.CDS.12538 or Annotated_BL225C.CDS.12964.
- ATP + L-Glutamate + NH3 → H+ + Phosphate + ADP + L-Glutamine in the cytosol. L-Glutamate:ammonia ligase (ADP-forming) (EC 6.3.1.2), encoded by Annotated_BL225C.CDS.8524 or Annotated_BL225C.CDS.13497 or Annotated_BL225C.CDS.7458 or Annotated_BL225C.CDS.9169 or Annotated_BL225C.CDS.9539.
- H2O + L-Glutamine → L-Glutamate + NH3 in the cytosol. L-Glutamine amidohydrolase (EC 3.5.1.2, 3.5.1.38, 6.3.5.4), encoded by Annotated_BL225C.CDS.8672.
- NAD + 2 H2O + 1-Pyrroline-5-carboxylate ⇌ NADH + H+ + L-Glutamate in the cytosol. L-1-Pyrroline-5-carboxylate:NAD+ oxidoreductase (EC 1.5.1.12), encoded by Annotated_BL225C.CDS.7249.
- D-fructose-6-phosphate + L-Glutamine ⇌ L-Glutamate + D-Glucosamine phosphate in the cytosol. L-Glutamine:D-fructose-6-phosphate aminotransferase (hexose (EC 2.6.1.16), encoded by (Annotated_BL225C.CDS.8542) or (Annotated_BL225C.CDS.11579).
- H2O + ATP + L-Glutamine + L-Aspartate → PPi + L-Glutamate + AMP + L-Asparagine in the cytosol. L-aspartate:L-glutamine amido-ligase (AMP-forming) (EC 6.3.5.4), encoded by Annotated_BL225C.CDS.13575.
- NADP + H2O + 4-Oxobutanoate → NADPH + 2 H+ + Succinate in the cytosol. Succinate-semialdehyde:NADP+ oxidoreductase (EC 1.2.1.16, 1.2.1.79), encoded by Annotated_BL225C.CDS.11079 or Annotated_BL225C.CDS.12539 or Annotated_BL225C.CDS.11520 or Annotated_BL225C.CDS.10256 or Annotated_BL225C.CDS.12963 or Annotated_BL225C.CDS.10620.
- Glyoxalate + L-Alanine ⇌ Pyruvate + Glycine in the cytosol. L-Alanine:glyoxylate aminotransferase (EC 2.6.1.44), encoded by Annotated_BL225C.CDS.11832 and Annotated_BL225C.CDS.11832.
- NAD + H2O + L-Alanine ⇌ NADH + H+ + Pyruvate + NH3 in the cytosol. L-Alanine:NAD+ oxidoreductase (deaminating) (EC 1.4.1.1), encoded by Annotated_BL225C.CDS.8507.
- ATP + L-Aspartate + Citrulline ⇌ PPi + AMP + L-Argininosuccinate in the cytosol. L-Citrulline:L-aspartate ligase (AMP-forming) (EC 6.3.4.5), encoded by Annotated_BL225C.CDS.10115.
- L-Argininosuccinate ⇌ L-Arginine + Fumarate in the cytosol. N-(L-Argininosuccinate) arginie-lyase (EC 4.3.2.1), encoded by Annotated_BL225C.CDS.9610 or Annotated_BL225C.CDS.12712.

Genes: Annotated_BL225C.CDS.11079, Annotated_BL225C.CDS.12539, Annotated_BL225C.CDS.11520, Annotated_BL225C.CDS.10256, Annotated_BL225C.CDS.12963, Annotated_BL225C.CDS.10620, Annotated_BL225C.CDS.9774, Annotated_BL225C.CDS.9404, Annotated_BL225C.CDS.9775, Annotated_BL225C.CDS.10221, Annotated_BL225C.CDS.11061, Annotated_BL225C.CDS.8524, Annotated_BL225C.CDS.13497, Annotated_BL225C.CDS.7458, Annotated_BL225C.CDS.9169, Annotated_BL225C.CDS.9539, Annotated_BL225C.CDS.8672, Annotated_BL225C.CDS.8919, Annotated_BL225C.CDS.9284, Annotated_BL225C.CDS.8610, Annotated_BL225C.CDS.10549, Annotated_BL225C.CDS.7333, Annotated_BL225C.CDS.13334, Annotated_BL225C.CDS.9461, Annotated_BL225C.CDS.10193, Annotated_BL225C.CDS.12093, Annotated_BL225C.CDS.11462, Annotated_BL225C.CDS.11393, Annotated_BL225C.CDS.8354, Annotated_BL225C.CDS.7860, Annotated_BL225C.CDS.11832, Annotated_BL225C.CDS.8507, Annotated_BL225C.CDS.13575, Annotated_BL225C.CDS.7249, Annotated_BL225C.CDS.8542, Annotated_BL225C.CDS.11579, Annotated_BL225C.CDS.9610, Annotated_BL225C.CDS.12712, Annotated_BL225C.CDS.12538, Annotated_BL225C.CDS.12964, Annotated_BL225C.CDS.10115

Subsystem: Alanine, aspartate and glutamate metabolism